Amino sugar and nucleotide sugar metabolism in Ehrlichia chaffeensis str. Saint Vincent
Subsystem of 1249655.3 (emmamglass/Bacterial_Pathogens_GENRE_Database), a genome-scale metabolic model of Ehrlichia chaffeensis str. Saint Vincent. It holds 6 reactions and 3 genes.
The model file names no subsystems; reactions are grouped by the subsystem or pathway that their identifiers have in BiGG, VMH, KEGG or MetaCyc, so a group may be only a fragment of its pathway.
The model names genes by KEGG entries, such as roc:HF520_08005. These are probably homologs, not this organism's own genes.

1. [1,4-(N-Acetyl-beta-D-glucosaminyl)]n glycanohydrolase (rxn06152_c), EC 3.2.1.14
   H2O <-> N-Acetyl-D-glucosaminide  (cytosol)
   Genes: roc:HF520_08005

2. [1,4-(N-Acetyl-beta-D-glucosaminyl)]n glycanohydrolase (rxn15160_c), EC 3.2.1.14
   H2O -> N-Acetyl-beta-D-glucosamine  (cytosol)
   Genes: roc:HF520_08005

3. Glucosamine-1-Phosphate N-Acetyltransferase (rxn30020_c), EC 2.3.1.157
   D-Glucosamine1-phosphate + Acetyl-CoA -> CoA + H+ + N-Acetyl-D-glucosamine1-phosphate  (cytosol)
   Genes: cle:Clole_1100

4. Udp-N-Acetylglucosamine Diphosphorylase (rxn30068_c), EC 2.7.7.23
   UTP + N-Acetyl-D-glucosamine1-phosphate <-> UDP-N-acetylglucosamine + PPi  (cytosol)
   Genes: cle:Clole_1100

5. CDP-4-dehydro-3,6-dideoxy-D-glucose:NAD+ 3-oxydoreductase (rxn02432_c), EC 1.17.1.1
   CDP-4-dehydro-3,6-dideoxy-D-glucose + H2O + NAD <-> CDP-4-dehydro-6-deoxy-D-glucose + NADH + H+  (cytosol)
   Genes: bph:Bphy_4909

6. CDP-4-dehydro-3,6-dideoxy-D-glucose:NADP+ 3-oxydoreductase (rxn02433_c), EC 1.17.1.1
   H2O + NADP + CDP-4-dehydro-3,6-dideoxy-D-glucose <-> NADPH + H+ + CDP-4-dehydro-6-deoxy-D-glucose  (cytosol)
   Genes: bph:Bphy_4909

Genes: roc:HF520_08005, cle:Clole_1100, bph:Bphy_4909